Glycine, serine and threonine metabolism in an organism or community that the file does not name
Subsystem of MAG001 (azddzasw/eletromics_project_data), a genome-scale metabolic model of an organism or community that the file does not name. It holds 20 reactions and 31 genes.
The model file names no subsystems; reactions are grouped by the subsystem or pathway that their identifiers have in BiGG, VMH, KEGG or MetaCyc, so a group may be only a fragment of its pathway.

1. ATP:L-aspartate 4-phosphotransferase, EC 2.7.2.4
   ATP + L-Aspartate <=> ADP + 4-Phospho-L-aspartate  (cytosol)
   Genes: MAG001_5_186 or MAG001_1_338

2. L-Aspartate-4-semialdehyde:NADP+ oxidoreductase (phosphorylating), EC 1.2.1.11
   NADPH + H+ + 4-Phospho-L-aspartate => NADP + Phosphate + L-Aspartate4-semialdehyde  (cytosol)
   Genes: MAG001_1_339

3. L-Homoserine:NAD+ oxidoreductase, EC 1.1.1.3
   NAD + L-Homoserine <=> NADH + H+ + L-Aspartate4-semialdehyde  (cytosol)
   Genes: MAG001_1_171

4. L-Homoserine:NADP+ oxidoreductase, EC 1.1.1.3
   NADP + L-Homoserine <=> NADPH + H+ + L-Aspartate4-semialdehyde  (cytosol)
   Genes: MAG001_1_171

5. ATP:(R)-glycerate 3-phosphotransferase, EC 2.7.1.31
   ATP + Glycerate => ADP + H+ + 3-Phosphoglycerate  (cytosol)
   Genes: MAG001_8_93

6. 3-Phospho-D-glycerate:NAD+ 2-oxidoreductase, EC 1.1.1.95
   NAD + 3-Phosphoglycerate <=> NADH + H+ + 3-Phosphonooxypyruvate  (cytosol)
   Genes: MAG001_7_40 or MAG001_5_96 or MAG001_18_25

7. 3-Phosphoserine:2-oxoglutarate aminotransferase, EC 2.6.1.52
   2-Oxoglutarate + phosphoserine <=> L-Glutamate + 3-Phosphonooxypyruvate  (cytosol)
   Genes: MAG001_7_41

8. D-Glycerate:NADP+ 2-oxidoreductase, EC 1.1.1.79, 1.1.1.81
   NADP + Glycerate <=> NADPH + H+ + Hydroxypyruvate  (cytosol)
   Genes: MAG001_23_19 or MAG001_1_541

9. D-Glycerate:NAD+ 2-oxidoreductase, EC 1.1.1.26, 1.1.1.29, 1.1.1.81
   NAD + Glycerate <=> NADH + H+ + Hydroxypyruvate  (cytosol)
   Genes: MAG001_23_19 or MAG001_1_541

10. ATP:L-homoserine O-phosphotransferase, EC 2.7.1.39
   ATP + L-Homoserine => ADP + H+ + O-Phospho-L-homoserine  (cytosol)
   Genes: MAG001_1_172

11. O-phospho-L-homoserine phosphate-lyase (adding water;L-threonine-forming), EC 4.2.3.1, 4.2.99.2
   H2O + O-Phospho-L-homoserine => Phosphate + L-Threonine  (cytosol)
   Genes: MAG001_9_96

12. L-threonine ammonia-lyase (2-oxobutanoate-forming), EC 4.3.1.19
   L-Threonine => NH3 + 2-Oxobutyrate  (cytosol)
   Genes: MAG001_2_162 or MAG001_3_113

13. L-threonine acetaldehyde-lyase (glycine-forming), EC 4.1.2.5
   L-Threonine <=> Glycine + Acetaldehyde  (cytosol)
   Genes: MAG001_1_67 or MAG001_5_154

14. 5,10-Methylenetetrahydrofolate:glycine hydroxymethyltransferase, EC 2.1.2.1
   H2O + Glycine + 5-10-Methylenetetrahydrofolate <=> L-Serine + Tetrahydrofolate  (cytosol)
   Genes: MAG001_2_295

15. L-serine ammonia-lyase, EC 4.2.1.13, 4.3.1.17, 4.3.1.19
   L-Serine => NH3 + Pyruvate  (cytosol)
   Genes: (MAG001_1_604 and MAG001_1_603) or MAG001_2_162 or MAG001_3_113

16. L-serine hydro-lyase [adding 1-C-(indol-3-yl)glycerol 3-phosphate; L-tryptophan and glyceraldehyde-3-phosphate-forming], EC 4.2.1.20
   L-Serine + Indoleglycerol phosphate => H2O + L-Tryptophan + Glyceraldehyde3-phosphate  (cytosol)
   Genes: MAG001_5_102 and MAG001_5_101

17. S-aminomethyldihydrolipoylprotein:(6S)-tetrahydrofolate aminomethyltransferase (ammonia-forming), EC 2.1.2.10
   Tetrahydrofolate + S-Aminomethyldihydrolipoylprotein => NH3 + 5-10-Methylenetetrahydrofolate + Dihydrolipolprotein  (cytosol)
   Genes: MAG001_7_30 and MAG001_7_31

18. glycine:lipoylprotein oxidoreductase (decarboxylating and acceptor-aminomethylating), EC 1.4.4.2
   Glycine + H+ + Lipoylprotein => CO2 + S-Aminomethyldihydrolipoylprotein  (cytosol)
   Genes: MAG001_7_28 or MAG001_7_29

19. L-Allothreonine acetaldehyde-lyase, EC 4.1.2.48, 4.1.2.49, 4.1.2.5
   L-Allothreonine <=> Glycine + Acetaldehyde  (cytosol)
   Genes: MAG001_1_67 or MAG001_5_154

20. choline dehydrogenase, EC 1.1.1.1
   NAD + Choline <=> NADH + H+ + Betaine aldehyde  (cytosol)
   Genes: MAG001_18_3 or MAG001_3_41 or MAG001_17_65 or MAG001_5_146 or MAG001_6_118

Genes: MAG001_1_604, MAG001_1_603, MAG001_2_162, MAG001_3_113, MAG001_5_186, MAG001_1_338, MAG001_8_93, MAG001_2_295, MAG001_1_171, MAG001_1_339, MAG001_23_19, MAG001_1_541, MAG001_1_172, MAG001_9_96, MAG001_7_28, MAG001_7_29, MAG001_7_40, MAG001_5_96, MAG001_18_25, MAG001_7_30, MAG001_7_31, MAG001_1_67, MAG001_5_154, MAG001_18_3, MAG001_3_41, MAG001_17_65, MAG001_5_146, MAG001_6_118, MAG001_5_102, MAG001_5_101, MAG001_7_41